One subsystem of 1496.3081.PATRIC.KEGGprot.bhi (csbl/cdifficile_diet_interactions), a genome-scale metabolic model of an organism or community that the file does not name: 12 reactions and 34 genes.
The model file names no subsystems; reactions are grouped by the subsystem or pathway that their identifiers have in BiGG, VMH, KEGG or MetaCyc, so a group may be only a fragment of its pathway.
The model names genes by KEGG entries, such as cck:Ccar_08480. These are probably homologs, not this organism's own genes.

- L-2-Aminoadipate + 2-Oxoglutarate ⇌ 2-Oxoadipate + L-Glutamate in the cytosol. 2-Aminoadipic Aminotransferase (EC 2.6.1.39), encoded by cck:Ccar_08480 or cdrk:B9W14_12950 or pdc:CDIF630_02666 or aoe:Clos_1183 or mas:Mahau_2250 or cdf:CD630_36640 or bge:BC1002_0841 or roc:HF520_02675 or dai:Desaci_2415 or dgi:Desgi_0526 or cck:Ccar_07470.
- 2-Oxoglutarate + N-Succinyl-L-2,6-diaminopimelate ⇌ N-Succinyl-L-2-amino-6-oxopimelate + L-Glutamate in the cytosol. N-Succinyl-L-2,6-Diaminoheptanedioate:2-Oxoglutarate Amino-Transferase (EC 2.6.1.17), encoded by cdc:CD196_1901.
- H2O + Succinyl-CoA + tetrahydrodipicolinate ⇌ N-Succinyl-L-2-amino-6-oxopimelate + CoA in the cytosol. Succinyl-Coa:2,3,4,5-Tetrahydropyridine-2,6-Dicarboxylate N-Succinyltransferase (EC 2.3.1.117), encoded by cdf:CD630_32270.
- N-Succinyl-L-2,6-diaminopimelate + H2O ⇌ Succinate + LL-2,6-Diaminopimelate in the cytosol. N-Succinyl-LL-2,6-diaminoheptanedioate amidohydrolase (EC 3.5.1.18), encoded by jeh:EJN90_09380 or cdf:CD630_02910 or plx:CW734_04390 or lacy:A4V08_35160 or pdc:CDIF630_00257 or pub:SAR11_0462 or puf:UFO1_1051 or tli:Tlie_0019 or cdc:CD196_1852.
- N-acetyl-LL-2,6-diaminopimelate + H2O ⇌ LL-2,6-Diaminopimelate + Acetate in the cytosol. N6-Acetyl-LL-2,6-diaminoheptanedioate amidohydrolase (EC 3.5.1.47), encoded by cdf:CD630_32210.
- LL-2,6-Diaminopimelate ⇌ meso-2,6-Diaminopimelate in the cytosol. DAPE (EC 5.1.1.7), encoded by cdf:CD630_25900.
- meso-2,6-Diaminopimelate + UDP-N-acetylmuramoyl-L-alanyl-D-glutamate + ATP → UDP-N-acetylmuramoyl-L-alanyl-D-gamma-glutamyl-meso-2-6-diaminopimelate + ADP + Phosphate + H+ in the cytosol. Udp-N-Acetylmuramoyl-L-Alanyl-D-Glutamate:(L)-Meso-2,6-Diaminoheptanedioate Gamma-Ligase (Adp-Forming) (EC 6.3.2.13), encoded by cdc:CD196_2505.
- Ala-Ala + UDP-N-acetylmuramoyl-L-alanyl-D-gamma-glutamyl-meso-2-6-diaminopimelate + ATP ⇌ UDP-N-acetylmuramoyl-L-alanyl-D-glutamyl-6-carboxy-L-lysyl-D-alanyl- D-alanine + ADP + Phosphate + H+ in the cytosol. UDP-N-acetylmuramoyl-L-alanyl-D-glutamyl-meso-2,6-diaminopimeloyl-D-alanyl-D-alanine synthetase (EC 6.3.2.10, 6.3.2.15), encoded by halk:CUU95_12670 or cdf:CD630_26550 or thu:AC731_011185 or dsf:UWK_01734.
- H+ + meso-2,6-Diaminopimelate → CO2 + L-Lysine in the cytosol. DAP-decarboxylase (EC 4.1.1.20), encoded by cdc:CD196_1917 or caer:CSV91_01285.
- tetrahydrodipicolinate + NAD ⇌ Dihydrodipicolinate + NADH + H+ in the cytosol. (S)-2,3,4,5-tetrahydropyridine-2,6-dicarboxylate:NAD(P)+ oxidoreductase (EC 1.3.1.26), encoded by cdf:CD630_32290 or cdf:CD630_32260.
- NADP + tetrahydrodipicolinate ⇌ NADPH + H+ + Dihydrodipicolinate in the cytosol. (S)-2,3,4,5-tetrahydropyridine-2,6-dicarboxylate:NAD(P)+ oxidoreductase (EC 1.3.1.26), encoded by cdf:CD630_32290 or cdf:CD630_32260.
- H2O + Acetyl-CoA + 2-Oxoglutarate → Homocitrate + CoA + H+ in the cytosol. Homocitrate Synthase (EC 2.3.3.14, 4.1.3.21), encoded by cdf:CD630_08320.

Subsystem: Lysine biosynthesis